# Nitrogen cycle - Sulfurihydrogenibium sp. YO3AOP1
KEGG pathway sul01310
Organism: Sulfurihydrogenibium sp. YO3AOP1 (Prokaryotes > Bacteria > Aquificota > Sulfurihydrogenibium)
Genes are placed on KEGG's reference pathway by orthology. The organism may not use every step.
Class: Pathway map

[Assimilatory nitrate reduction, nitrate => ammonia (module M00531, complete in this genome)]
1. Nitrate => Nitrite. Nitrite + H2O + 2 Oxidized ferredoxin <=> Nitrate + 2 Reduced ferredoxin (R00791, EC 1.7.7.2). Catalysed by ferredoxin-nitrate reductase: SYO3AOP1_0053. Alternatively: Nitrite + Acceptor + H2O <=> Nitrate + Reduced acceptor (R00798, EC 1.7.99.-). Catalysed by nitrate reductase (cytochrome): SYO3AOP1_0438; nitrate reductase (cytochrome), electron transfer subunit: SYO3AOP1_0441.
2. Nitrite => Ammonia. Ammonia + 2 H2O + 6 Oxidized ferredoxin <=> Nitrite + 6 Reduced ferredoxin + 6 H+ (R00790, EC 1.7.7.1). Catalysed by ferredoxin-nitrite reductase: SYO3AOP1_0048.

[Denitrification, nitrate => nitrogen (module M00529, partly present)]
1. Nitrate => Nitrite. Reaction R00798 (SYO3AOP1_0438, SYO3AOP1_0441), as in step 1 of module M00531.
* Alternative to step 1: Nitrate => Nitrite. 2 Ferrocytochrome + Nitrate <=> 2 Ferricytochrome + Nitrite + H2O (R03071, EC 1.9.6.1). Catalysed by nitrate reductase (cytochrome): SYO3AOP1_0438.
2. Nitrite => Nitric oxide. Nitric oxide + H2O + Ferricytochrome c <=> Nitrite + Ferrocytochrome c + H+ (R00783, EC 1.7.2.1). Catalysed by nitrite reductase (NO-forming) / hydroxylamine reductase: SYO3AOP1_0462. Alternatively: Nitric oxide + H2O + Oxidized azurin <=> Nitrite + Reduced azurin + H+ (R00785, EC 1.7.2.1). Catalysed by nitrite reductase (NO-forming) / hydroxylamine reductase: SYO3AOP1_0462.
3. Nitric oxide => Nitrous oxide. 2 Nitric oxide + 2 Ferrocytochrome c + 2 H+ <=> Nitrous oxide + 2 Ferricytochrome c + H2O (R00294, EC 1.7.2.5). Catalysed by nitric oxide reductase subunit B: SYO3AOP1_0472.
4. Nitrous oxide => Nitrogen. Reaction R02804. No gene is listed for this step.

[Modules complete in this genome]
* Assimilatory nitrate reduction, nitrate => ammonia (M00531)
